Lactobacillus delbrueckii subsp. bulgaricus strain DSM 20080 (Tjmoutinho/Lactobacillus): Vitamin B6 metabolism
Organism: Lactobacillus delbrueckii subsp. bulgaricus
7 reactions and 6 genes.
The model file names no subsystems; reactions are grouped by the subsystem or pathway that their identifiers have in BiGG, VMH, KEGG or MetaCyc, so a group may be only a fragment of its pathway.

reaction | equation | compartment | EC | gene rule | PMID
D-erythrose 4-phosphate:NAD+ oxidoreductase | H2O + NAD + D-Erythrose4-phosphate => NADH + 2 H+ + 4-Phosphoerythronate | cytosol | 1.2.1.72 | 1585_._24_._peg_._599 | -
ATP:pyridoxal 5'-phosphotransferase | ATP + Pyridoxal <=> ADP + Pyridoxal phosphate + H+ | cytosol | 2.7.1.35 | 1585_._24_._peg_._37 or 1585_._24_._peg_._1664 | -
O-Phospho-4-hydroxy-L-threonine phospho-lyase (adding water) | H2O + 4-(Phosphonooxy)-threonine => Phosphate + 4-Hydroxy-L-threonine | cytosol | 4.2.3.1 | 1585_._24_._peg_._1665 | -
ATP:pyridoxine 5'-phosphotransferase | ATP + Pyridoxol <=> ADP + H+ + Pyridoxine phosphate | cytosol | 2.7.1.-, 2.7.1.35 | 1585_._24_._peg_._37 or 1585_._24_._peg_._1664 | -
ATP:pyridoxal 5'-phosphotransferase | ATP + PM <=> ADP + H+ + Pyridoxamine phosphate | cytosol | 2.7.1.35 | 1585_._24_._peg_._37 or 1585_._24_._peg_._1664 | -
O-Phospho-4-hydroxy-L-threonine:2-oxoglutarate aminotransferase | 2-Oxoglutarate + 4-(Phosphonooxy)-threonine <=> L-Glutamate + 2-Oxo-3-hydroxy-4-phosphobutanoate | cytosol | 2.6.1.52 | 1585_._24_._peg_._961 or 1585_._24_._peg_._962 | -
Pyridoxal 5-phosphate synthase | L-Glutamine + Glyceraldehyde3-phosphate + D-Ribulose5-phosphate => 3 H2O + Phosphate + Pyridoxal phosphate + L-Glutamate + H+ | cytosol | - | - | -

Genes: 1585_._24_._peg_._599, 1585_._24_._peg_._37, 1585_._24_._peg_._1664, 1585_._24_._peg_._1665, 1585_._24_._peg_._961, 1585_._24_._peg_._962